One subsystem of KBase model GCF_000014385.1, a genome-scale metabolic model of Oenococcus oeni PSU-1: 3 reactions and 1 gene.
The model file names no subsystems; reactions are grouped by the subsystem or pathway that their identifiers have in BiGG, VMH, KEGG or MetaCyc, so a group may be only a fragment of its pathway.

reaction | equation | compartment | EC | gene rule | PMID
Geranylgeranyl-diphosphate:geranylgeranyl-diphosphate geranylgeranyltransferase | 2 Geranylgeranyl diphosphate => PPi + H+ + Prephytoene diphosphate | cytosol | 2.5.1.32, 2.5.1.99 | OEOE_RS00295 | -
prephytoene diphosphate:geranylgeranyl-diphosphate geranylgeranyltransferase | Prephytoene diphosphate => PPi + H+ + 15-cis-Phytoene | cytosol | 2.5.1.32 | OEOE_RS00295 | -
prephytoene diphosphate:geranylgeranyl-diphosphate geranylgeranyltransferase | Prephytoene diphosphate => PPi + H+ + Phytoene | cytosol | 2.5.1.32 | OEOE_RS00295 | -

Subsystem: Carotenoid biosynthesis